SRR9220547.asm1 (Gibbons-Lab/2021_microbiome_course_data): Secondary transporters
Organism: an organism or community that the file does not name
7 reactions and 6 genes.
The model file names no subsystems; reactions are grouped by the subsystem or pathway that their identifiers have in BiGG, VMH, KEGG or MetaCyc, so a group may be only a fragment of its pathway.

1. ABG4t2
   4-aminobenzoate-glutamate [extracellular space] + H+ [extracellular space] → 4-aminobenzoate-glutamate [cytosol] + H+ [cytosol]
   Genes: k141_304_28 or k141_309_85

2. CELBt2
   Cellobiose [extracellular space] + H+ [extracellular space] → Cellobiose [cytosol] + H+ [cytosol]
   Genes: k141_309_128

3. GALt2_3
   Beta D-Galactose [extracellular space] + H+ [extracellular space] → Beta D-Galactose [cytosol] + H+ [cytosol]
   Genes: k141_309_128

4. GLCAt2
   Alpha D-glucose [extracellular space] + H+ [extracellular space] → Alpha D-glucose [cytosol] + H+ [cytosol]
   Genes: k141_309_128

5. D sorbitol transport in via proton symport (SBTt2)
   H+ [extracellular space] + D-Sorbitol [extracellular space] → H+ [cytosol] + D-Sorbitol [cytosol]
   Genes: k141_309_128 or k141_477_25

6. XANt3
   Uracil [extracellular space] + Xanthine [extracellular space] → Uracil [cytosol] + Xanthine [cytosol]
   Genes: k141_763_12

7. Major Facilitator(MFS) TCDB:2.A.18.6.3 (r1143)
   L-Aspartate [extracellular space] + Sodium [extracellular space] → L-Aspartate [cytosol] + Sodium [cytosol]
   Genes: k141_1324_41